A KEGG organism pathway
Organism: Clostridium acetobutylicum ATCC 824 (Prokaryotes > Bacteria > Clostridia > Clostridium)
Genes are placed on KEGG's reference pathway by orthology. The organism may not use every step.

[Interactions and regulation (reference wiring, genes placed by orthology)]
- nifS activates thiI.
- thiI binds CA_C2923 [thiF].
- thiS activates CA_C2923 [thiF].

[Genes]
- nifS (CA_C2234): cysteine desulfurase [K04487; EC 2.8.1.7]
- nifS (CA_C2972): NifS family cysteine desulfurase [K04487; EC 2.8.1.7]
- mnmA (CA_C2233): tRNA-specific 2-thiouridylase MnmA [K00566; EC 2.8.1.13]
- moaA (CA_C1993): molybdenum cofactor biosynthesis protein MoaA [K03639; EC 4.1.99.22]
- moaC (CA_C1992): molybdenum cofactor biosynthesis protein MoaC [K03637; EC 4.6.1.17]
- thiI (CA_C2971): thiamine biosynthesis protein ThiI [K03151; EC 2.8.1.4]
- thiS (CA_C2924): hypothetical protein [K03154]
- CA_C2923: thiamine biosynthesis protein ThiF [K03148; EC 2.7.7.73]

This pathway is Sulfur relay system - Clostridium acetobutylicum ATCC 824.
KEGG pathway cac04122
Class: Genetic Information Processing > Folding, sorting and degradation
